Phosphotransferase system (PTS) - Halomonas sp. SS10-MC5
KEGG pathway hcam02060
Organism: Halomonas sp. SS10-MC5 (Prokaryotes > Bacteria > other Gammaproteobacteria > Halomonas)
Derived from the reference map by orthology, which does not show that the pathway is active here.
Class: Environmental Information Processing > Membrane transport

[Interactions and regulation (reference wiring, genes placed by orthology)]
  ptsP activates I4484_15605 [fruA] by phosphorylation.
  pfkB is linked to beta-D-Fructose 1,6-bisphosphate (relation type not given).
  ptsP activates I4484_13630 [ptsO] by phosphorylation.
  I4484_13630 [ptsO] activates ptsN by phosphorylation.
  Nitrogen is linked to ptsN (relation type not given).

[Genes]
  ptsP (I4484_15595): phosphoenolpyruvate--protein phosphotransferase [K23993; EC 2.7.3.9, 2.7.1.202]
  I4484_15605: PTS fructose-like transporter subunit IIB [K02770; EC 2.7.1.202]
  pfkB (I4484_15600): 1-phosphofructokinase [K00882; EC 2.7.1.56]
  ptsP (I4484_15145): phosphoenolpyruvate--protein phosphotransferase [K08484; EC 2.7.3.9]
  I4484_13630: HPr family phosphocarrier protein [K08485]
  ptsN (I4484_13620): PTS IIA-like nitrogen regulatory protein PtsN [K02806; EC 2.7.1.-]
